Phospholipid Biosynthesis CL(18:1(9Z)/14:0/17:0cycw7/17:0cycw7) (SMP0001514, PW001499)

Organism: Escherichia coli
Category: Metabolite Pathway / Metabolic

Description:
Phospholipids are membrane components in E. coli. The major phospholipids of E. coli are phosphatidylethanolamine, phosphatidylglycerol, and cardiolipin. All phospholipids contain sn-glycerol-3-phosphate esterified with fatty acids at the sn-1 and sn-2 positions. The reaction starts from a glycerone phosphate (dihydroxyacetone phosphate) produced in glycolysis. The glycerone phosphate is transformed into an sn-glycerol 3-phosphate (glycerol 3 phosphate) by NADPH-driven glycerol-3-phosphate dehydrogenase. sn-Glycerol 3-phosphate is transformed to a 1-acyl-sn-glycerol 3-phosphate (lysophosphatidic acid). This can be achieved by an sn-glycerol-3-phosphate acyltransferase that interacts either with a long-chain acyl-CoA or with an acyl-[acp]. The 1-acyl-sn-glycerol 3-phosphate is transformed into a 1,2-diacyl-sn-glycerol 3-phosphate (phosphatidic acid) through a 1-acylglycerol-3-phosphate O-acyltransferase. This compound is then converted into a CPD-diacylglycerol through a CTP phosphatidate cytididyltransferase. CPD-diacylglycerol can be transformed either into an L-1-phosphatidylserine or an L-1-phosphatidylglycerol-phosphate through a phosphatidylserine synthase or a phosphatidylglycerophosphate synthase, respectively. The L-1-phosphatidylserine transforms into L-1-phosphatidylethanolamine through a phosphatidylserine decarboxylase. On the other hand, L-1-phosphatidylglycerol-phosphate gets transformed into an L-1-phosphatidyl-glycerol through a phosphatidylglycerophosphatase. These 2 products combine to produce a cardiolipin and an ethanolamine. The L-1 phosphatidyl-glycerol can also interact with cardiolipin synthase resulting in a glycerol and a cardiolipin.

Proteins:
1-acyl-sn-glycerol-3-phosphate acyltransferase (plsC, P26647); Glycerol-3-phosphate dehydrogenase [NAD(P)+] (gpsA, P0A6S7); CDP-diacylglycerol--serine O-phosphatidyltransferase (pssA, P23830); Acyl carrier protein (acpP, P0A6A8); Glycerol-3-phosphate acyltransferase (plsB, P0A7A7); CDP-diacylglycerol--glycerol-3-phosphate 3-phosphatidyltransferase (pgsA, P0ABF8); cardiolipin synthase c (clsC, P75919); Phosphatidate cytidylyltransferase (cdsA, P0ABG1); Phosphatidylserine decarboxylase proenzyme (psd, P0A8K1)

Metabolites:
CDP-DG(19:1(9Z)/18:1(9Z)); CL(18:1(9Z)/14:0/17:0cycw7c/17:0cycw7c); Carbon dioxide; Coenzyme A; Cytidine monophosphate; Cytidine triphosphate; DG(19:1(9Z)/18:1(9Z)/0:0); Dihydroxyacetone phosphate; Ethanolamine; Glycerol 3-phosphate; Hydrogen Ion; L-Serine; LPA(18:1(9Z)/0:0); NADP; NADPH; Octadecenoyl-CoA (N-C18:1CoA); PE(17:0cycw7c/17:0cycw7c); PG(14:0/18:1(11Z)); PGP(18:1(9Z)/18:1(9Z)); PS(17:0/17:0); PS(19:iso/18:1(9Z)); Pyrophosphate; Stearoyl-CoA

Steps:
1. Dihydroxyacetone phosphate + Hydrogen Ion + NADPH => NADP + Glycerol 3-phosphate; catalysed by glycerol-3-phosphate dehydrogenase (aerobic) (gpsA); EC 1.1.1.94
2. Acyl carrier protein (acpP) + Glycerol 3-phosphate => Acyl carrier protein (acpP) + LPA(18:1(9Z)/0:0); catalysed by Glycerol-3-phosphate acyltransferase (plsB)
3. LPA(18:1(9Z)/0:0) + Stearoyl-CoA => Coenzyme A + DG(19:1(9Z)/18:1(9Z)/0:0); catalysed by 1-acyl-sn-glycerol-3-phosphate acyltransferase (plsC)
4. Cytidine triphosphate + Hydrogen Ion + DG(19:1(9Z)/18:1(9Z)/0:0) => CDP-DG(19:1(9Z)/18:1(9Z)) + Pyrophosphate; catalysed by Phosphatidate cytidylyltransferase (cdsA)
5. CDP-DG(19:1(9Z)/18:1(9Z)) + Glycerol 3-phosphate => Cytidine monophosphate + Hydrogen Ion + PGP(18:1(9Z)/18:1(9Z)); catalysed by CDP-diacylglycerol--glycerol-3-phosphate 3-phosphatidyltransferase (pgsA)
6. CDP-DG(19:1(9Z)/18:1(9Z)) + L-Serine => Cytidine monophosphate + Hydrogen Ion + PS(19:iso/18:1(9Z)); catalysed by CDP-diacylglycerol--serine O-phosphatidyltransferase (pssA)
7. Acyl carrier protein (acpP) + LPA(18:1(9Z)/0:0) => Acyl carrier protein (acpP) + DG(19:1(9Z)/18:1(9Z)/0:0); catalysed by 1-acyl-sn-glycerol-3-phosphate acyltransferase (plsC)
8. Octadecenoyl-CoA (N-C18:1CoA) + Glycerol 3-phosphate => Coenzyme A + LPA(18:1(9Z)/0:0); catalysed by Glycerol-3-phosphate acyltransferase (plsB)
9. Hydrogen Ion + PS(17:0/17:0) => PE(17:0cycw7c/17:0cycw7c) + Carbon dioxide; catalysed by Phosphatidylserine decarboxylase proenzyme (psd)
10. PE(17:0cycw7c/17:0cycw7c) + PG(14:0/18:1(11Z)) => Ethanolamine + CL(18:1(9Z)/14:0/17:0cycw7c/17:0cycw7c); catalysed by cardiolipin synthase c (clsC)

Linked pathways:
glycolysis and pyruvate dehydrogenase (SMP00807)

References:
PMID 26443744, PMID 8041620, PMID 9278503, PMID 16738553, PMID 10074094, PMID 6251087, PMID 6997313, PMID 1557036, PMID 2995358, PMID 2002065, PMID 9205837, PMID 3042771, PMID 7610040, PMID 3003065, PMID 8195097, PMID 9097040, PMID 2846511, PMID 8940025